One subsystem of model (LabFisUFV/KmarxianusEthanol), a genome-scale metabolic model of an organism or community that the file does not name: 4 reactions and 4 genes.

- dihydrofolic acid + 3 H+ + NADH + 27.5879 prot_W0T6I8 -> NAD + THF in the cytoplasm. 5,6,7,8-tetrahydrofolate:NAD+ oxidoreductase, encoded by KLMA_20779.
- 5-formyltetrahydrofolic acid + H+ + 0.182022 prot_W0TBW1 -> 5,10-methenyl-THF + H2O in the cytoplasm. S-Aminomethyldihydrolipoylprotein:(6S)-tetrahydrofolate aminomethyltransferase (ammonia-forming), encoded by KLMA_50231.
- 5,10-methenyl-THF + NADPH + 0.896671 prot_W0TE99 -> 5,10-methylenetetrahydrofolate + NADP(+) in the cytoplasm. 5,10-methylenetetrahydrofolate:NADP+ oxidoreductase (reversible), encoded by KLMA_60087.
- 5,10-methylenetetrahydrofolate + H+ + NADH + 1.22288 prot_W0THR2 -> 5-methyltetrahydrofolate + NAD in the cytoplasm. 5-methyltetrahydrofolate:NAD+ oxidoreductase (reversible), encoded by KLMA_60378.

Subsystem: One carbon pool by folate